tRNA charging in an organism or community that the file does not name
Subsystem of CP050291 (sDiegoMart/coralme), a genome-scale metabolic model of an organism or community that the file does not name. It holds 7 reactions and 7 genes.
The model file names no subsystems; reactions are grouped by the subsystem or pathway that their identifiers have in BiGG, VMH, KEGG or MetaCyc, so a group may be only a fragment of its pathway.

reaction | equation | compartment | EC | gene rule | PMID
HISTRS: Histidyl-tRNA synthetase | ATP + L-Histidine + TRNA(His) → AMP + Diphosphate + L-Histidyl-tRNA(His) | cytosol | 6.1.1.21 | G_PA14_14890 [HAV28_04500] | -
METTRS: Methionyl-tRNA synthetase | ATP + L-Methionine + TRNA(Met) → AMP + Diphosphate + L-Methionyl-tRNA (Met) | cytosol | 6.1.1.10 | G_PA14_19050 [HAV28_19880] | -
TRPTRS: Tryptophanyl-tRNA synthetase | ATP + L-Tryptophan + TRNA(Trp) → AMP + Diphosphate + L-Tryptophanyl-tRNA(Trp) | cytosol | 6.1.1.2 | G_PA14_57670 [HAV28_20985] | -
LEUTRS: Leucyl-tRNA synthetase | ATP + L-Leucine + TRNA(Leu) → AMP + Diphosphate + L-Leucyl-tRNA(Leu) | cytosol | 6.1.1.4 | G_PA14_12230 [HAV28_22325] | -
TYRTRS: Tyrosyl-tRNA synthetase | ATP + L-Tyrosine + TRNA(Tyr) → AMP + Diphosphate + L-Tyrosyl-tRNA(Tyr) | cytosol | 6.1.1.1 | G_PA14_08560 [HAV28_23035] | -
ARGTRS: Arginyl-tRNA synthetase | ATP + L-Arginine + TRNA(Arg) → AMP + Diphosphate + L-Arginyl-tRNA(Arg) | cytosol | 6.1.1.19 | G_PA14_66750 [HAV28_01590] | -
THRTRS: Threonyl-tRNA synthetase | ATP + L-Threonine + TRNA(Thr) → AMP + Diphosphate + L-Threonyl-tRNA(Thr) | cytosol | 6.1.1.3 | G_PA14_28650 [HAV28_14840] | -